One carbon pool by folate in an organism or community that the file does not name
Subsystem of model_spneumoniaeR6 (BioSystemsUM/BioISO), a genome-scale metabolic model of an organism or community that the file does not name. It holds 13 reactions and 8 genes.

1. 5,10-Methylenetetrahydrofolate+Glycine+H2O=>Tetrahydrofolate+L-Serine, EC 2.1.2.1
   H2O + 5,10-Methylenetetrahydrofolate + Glycine → Tetrahydrofolate + L-Serine  (cytoplasmic)
   Genes: glyA
   KEGG R00945

2. Tetrahydrofolate+Formate+ATP=>ADP+Orthophosphate+10-Formyltetrahydrofolate, EC 6.3.4.3
   Formate + Tetrahydrofolate + ATP → Orthophosphate + ADP + 10-Formyltetrahydrofolate  (cytoplasmic)
   Genes: fhs
   KEGG R00943

3. 10-Formyltetrahydrofolate+1-(5'-Phosphoribosyl)-5-amino-4-imidazolecarboxamide=>Tetrahydrofolate+1-(5'-Phosphoribosyl)-5-formamido-4-imidazolecarboxamide, EC 2.1.2.3
   10-Formyltetrahydrofolate + 1-(5'-Phosphoribosyl)-5-amino-4-imidazolecarboxamide → Tetrahydrofolate + 1-(5'-Phosphoribosyl)-5-formamido-4-imidazolecarboxamide  (cytoplasmic)
   Genes: purH
   KEGG R04560

4. 10-Formyltetrahydrofolate+5'-Phosphoribosylglycinamide=>Tetrahydrofolate+5'-Phosphoribosyl-N-formylglycinamide, EC 2.1.2.2
   5'-Phosphoribosylglycinamide + 10-Formyltetrahydrofolate → Tetrahydrofolate + 5'-Phosphoribosyl-N-formylglycinamide  (cytoplasmic)
   Genes: purN
   KEGG R04325

5. 5,10-Methenyltetrahydrofolate+H2O<=>10-Formyltetrahydrofolate+H+, EC 3.5.4.9
   H2O + 5,10-Methenyltetrahydrofolate ⇌ H+ + 10-Formyltetrahydrofolate  (cytoplasmic)
   Genes: folD
   KEGG R01655

6. dUMP+5,10-Methylenetetrahydrofolate=>Dihydrofolate+dTMP, EC 2.1.1.45
   5,10-Methylenetetrahydrofolate + dUMP → dTMP + Dihydrofolate  (cytoplasmic)
   Genes: thyA
   KEGG R02101

7. Dihydrofolate+NADPH+H+=>Tetrahydrofolate+NADP+, EC 1.5.1.3
   H+ + Dihydrofolate + NADPH → Tetrahydrofolate + NADP+  (cytoplasmic)
   Genes: dfr
   KEGG R00939

8. Dihydrofolate+NADH+H+=>Tetrahydrofolate+NAD+, EC 1.5.1.3
   NADH + H+ + Dihydrofolate → Tetrahydrofolate + NAD+  (cytoplasmic)
   Genes: dfr
   KEGG R00936

9. 5,10-Methylenetetrahydrofolate+NADP+<=>5,10-Methenyltetrahydrofolate+NADPH, EC 1.5.1.5
   NADP+ + 5,10-Methylenetetrahydrofolate ⇌ 5,10-Methenyltetrahydrofolate + NADPH  (cytoplasmic)
   Genes: fhs or folD
   KEGG R01220

10. Folate+2NADH+2H+=>Tetrahydrofolate+2NAD+, EC 1.5.1.3
   2 NADH + Folate + 2 H+ → Tetrahydrofolate + 2 NAD+  (cytoplasmic)
   Genes: dfr
   KEGG R00937

11. 5,10-Methylenetetrahydrofolate+NADPH+H+=>5-Methyltetrahydrofolate+NADP+, EC 1.5.1.20
   H+ + 5,10-Methylenetetrahydrofolate + NADPH → NADP+ + 5-Methyltetrahydrofolate  (cytoplasmic)
   Genes: metF
   KEGG R01224

12. 5-Methyltetrahydrofolate+L-Homocysteine=>Tetrahydrofolate+L-Methionine, EC 2.1.1.13
   L-Homocysteine + 5-Methyltetrahydrofolate → Tetrahydrofolate + L-Methionine  (cytoplasmic)
   KEGG R00946

13. 5,10-Methylenetetrahydrofolate+NADH+H+=>5-Methyltetrahydrofolate+NAD+, EC 1.5.1.20
   NADH + H+ + 5,10-Methylenetetrahydrofolate → 5-Methyltetrahydrofolate + NAD+  (cytoplasmic)
   Genes: metF
   KEGG R07168

Genes: fhs, purH, glyA, purN, thyA, folD, dfr, metF